Pathway: Metabolic pathways - Clostridium estertheticum (part 6 of 7)
KEGG pathway ceu01100
Organism: Clostridium estertheticum (Prokaryotes > Bacteria > Clostridia > Clostridium)
Genes are placed on KEGG's reference pathway by orthology. The organism may not use every step.

## Further reactions
* D-Mannose <=> D-Mannose 6-phosphate. Protein N(pi)-phospho-L-histidine + D-Mannose <=> Protein histidine + D-Mannose 6-phosphate (R02630, EC 2.7.1.191). Catalysed by mannose PTS system EIIA component: A7L45_04710, A7L45_06575; mannose PTS system EIIAB component: A7L45_04715, A7L45_06870; mannose PTS system EIIC component: A7L45_04720, A7L45_06875; mannose PTS system EIID component: A7L45_04725, A7L45_06880.
* D-Fructose <=> D-Fructose 1-phosphate. Protein N(pi)-phospho-L-histidine + D-Fructose <=> Protein histidine + D-Fructose 1-phosphate (R03232, EC 2.7.1.202). Catalysed by fructose PTS system EIIBC or EIIC component: A7L45_00225, A7L45_07350.
* alpha-D-Glucose <=> beta-D-Glucose (R01602, EC 5.1.3.3). Catalysed by aldose 1-epimerase: A7L45_16600.
* beta-D-Glucose <=> beta-D-Glucose 6-phosphate. ATP + beta-D-Glucose <=> ADP + beta-D-Glucose 6-phosphate (R01600, EC 2.7.1.2). Catalysed by glucokinase: A7L45_11350.
* alpha-D-Glucose 6-phosphate <=> alpha-D-Glucose. Protein N(pi)-phospho-L-histidine + D-Glucose <=> Protein histidine + alpha-D-Glucose 6-phosphate (R02738, EC 2.7.1.199). Catalysed by sugar PTS system EIIA component: A7L45_09155.
* CTP <=> CMP. CTP + H2O <=> CMP + Diphosphate (R00515, EC 3.6.1.-). Catalysed by nucleoside triphosphate pyrophosphatase: A7L45_15305.
* CMP <=> Cytidine. CMP + H2O <=> Cytidine + Orthophosphate (R00511, EC 3.1.3.5). Catalysed by 5'/3'-nucleotidase: A7L45_18025; 2',3'-cyclic-nucleotide 2'-phosphodiesterase / 3'-nucleotidase / 5'-nucleotidase: A7L45_18780.
* Cytidine <=> Uridine. Cytidine + H2O <=> Uridine + Ammonia (R01878, EC 3.5.4.5). Catalysed by cytidine deaminase: A7L45_08925.
* Uridine <=> Uracil. Uridine + H2O <=> Uracil + D-Ribose (R01080, EC 3.2.2.8). Catalysed by ribosylpyrimidine nucleosidase: rihB (A7L45_04060).
* Cytidine <=> Cytosine. Cytidine + H2O <=> Cytosine + D-Ribose (R02137, EC 3.2.2.8). Catalysed by ribosylpyrimidine nucleosidase: rihB.
* Cytidine <=> Cytosine. Cytidine + Orthophosphate <=> Cytosine + alpha-D-Ribose 1-phosphate (R02296, EC 2.4.2.2). Catalysed by pyrimidine-nucleoside phosphorylase: deoA.
* CMP <=> Cytidine. ATP + Cytidine <=> ADP + CMP (R00513, EC 2.7.1.48). Catalysed by uridine kinase: A7L45_11540, A7L45_19600.
* CMP <=> Cytidine. UTP + Cytidine <=> UDP + CMP (R00516). Catalysed by uridine kinase: A7L45_11540, A7L45_19600.
* CMP <=> Cytidine. GTP + Cytidine <=> GDP + CMP (R00517, EC 2.7.1.48). Catalysed by uridine kinase: A7L45_11540, A7L45_19600.
* CMP <=> Cytidine. dATP + Cytidine <=> dADP + CMP (R01548). Catalysed by uridine kinase: A7L45_11540, A7L45_19600.
* CMP <=> Cytidine. dGTP + Cytidine <=> dGDP + CMP (R02091). Catalysed by uridine kinase: A7L45_11540, A7L45_19600.
* CMP <=> Cytidine. dCTP + Cytidine <=> dCDP + CMP (R02371). Catalysed by uridine kinase: A7L45_11540, A7L45_19600.
* CMP <=> Cytidine. dUTP + Cytidine <=> dUDP + CMP (R02372). Catalysed by uridine kinase: A7L45_11540, A7L45_19600.
* CDP <=> CMP. ATP + CMP <=> ADP + CDP (R00512, EC 2.7.4.25). Catalysed by CMP/dCMP kinase: A7L45_12835, A7L45_20075.
* dCTP <=> dUTP. dCTP + H2O <=> dUTP + Ammonia (R02325, EC 3.5.4.13). Catalysed by dCTP deaminase: A7L45_19965.
* dUDP <=> dUMP. ATP + dUMP <=> ADP + dUDP (R02098, EC 2.7.4.9). Catalysed by dTMP kinase: A7L45_00610.
* dUMP <=> dCMP. dCMP + H2O <=> dUMP + Ammonia (R01663, EC 3.5.4.12). Catalysed by dCMP deaminase: A7L45_01165.
* dUTP <=> UTP. UTP + Formate <=> dUTP + CO2 + H2O (R11635, EC 1.1.98.6). Catalysed by ribonucleoside-triphosphate reductase (formate): A7L45_02380.
* CTP <=> dCTP. CTP + Formate <=> dCTP + CO2 + H2O (R11636, EC 1.1.98.6). Catalysed by ribonucleoside-triphosphate reductase (formate): A7L45_02380.
* L-Lysine <=> (3S)-3,6-Diaminohexanoate (R00461, EC 5.4.3.2). Catalysed by lysine 2,3-aminomutase: A7L45_01580, A7L45_04295.
* (3S)-3,6-Diaminohexanoate <=> (3S,5S)-3,5-Diaminohexanoate (R03275, EC 5.4.3.3). Catalysed by beta-lysine 5,6-aminomutase alpha subunit: A7L45_04310; beta-lysine 5,6-aminomutase beta subunit: A7L45_04315.
* (3S,5S)-3,5-Diaminohexanoate <=> (S)-5-Amino-3-oxohexanoic acid. (3S,5S)-3,5-Diaminohexanoate + H2O + NAD+ <=> (S)-5-Amino-3-oxohexanoic acid + Ammonia + NADH + H+ (R03349, EC 1.4.1.11). Catalysed by L-erythro-3,5-diaminohexanoate dehydrogenase: A7L45_04290.
* (S)-5-Amino-3-oxohexanoic acid <=> L-3-Aminobutyryl-CoA. (S)-5-Amino-3-oxohexanoic acid + Acetyl-CoA <=> L-3-Aminobutyryl-CoA + Acetoacetate (R10564, EC 2.3.1.247). Catalysed by 3-keto-5-aminohexanoate cleavage enzyme: A7L45_04275.
* L-3-Aminobutyryl-CoA <=> Crotonoyl-CoA. L-3-Aminobutyryl-CoA <=> Crotonoyl-CoA + Ammonia (R03030, EC 4.3.1.14). Catalysed by 3-aminobutyryl-CoA ammonia-lyase: A7L45_04270.
* 5-Aminopentanoate <=> D-Proline (R02825, EC 1.4.1.12). Catalysed by 2,4-diaminopentanoate dehydrogenase: A7L45_16560.
* D-Lysine <=> (2R,5S)-2,5-Diaminohexanoate (R02852, EC 5.4.3.3). Catalysed by beta-lysine 5,6-aminomutase alpha subunit: A7L45_04310; beta-lysine 5,6-aminomutase beta subunit: A7L45_04315.
* (2R,5S)-2,5-Diaminohexanoate <=> 2-Amino-5-oxohexanoate. (2R,5S)-2,5-Diaminohexanoate + H2O + NAD+ <=> 2-Amino-5-oxohexanoate + Ammonia + NADH + H+ (R04687, EC 1.4.1.12). Catalysed by 2,4-diaminopentanoate dehydrogenase: A7L45_16560.
* (2R,5S)-2,5-Diaminohexanoate <=> 2-Amino-5-oxohexanoate. (2R,5S)-2,5-Diaminohexanoate + H2O + NADP+ <=> 2-Amino-5-oxohexanoate + Ammonia + NADPH + H+ (R04688, EC 1.4.1.12). Catalysed by 2,4-diaminopentanoate dehydrogenase: A7L45_16560.
* L-Serine <=> D-Serine (R00589, EC 5.1.1.10). Catalysed by amino-acid racemase: A7L45_03030.
* L-Serine <=> Dehydroalanine. L-Serine <=> Dehydroalanine + H2O (R00590, EC 4.3.1.17). Catalysed by L-serine dehydratase: A7L45_03670, A7L45_03675, A7L45_19590, A7L45_19595.
* L-Serine <=> 5,10-Methylenetetrahydromethanopterin. L-Serine + 5,6,7,8-Tetrahydromethanopterin <=> 5,10-Methylenetetrahydromethanopterin + Glycine + H2O (R09099, EC 2.1.2.1). Catalysed by glycine hydroxymethyltransferase: A7L45_11640.
* Chitobiose <=> N-Acetyl-D-glucosamine. Chitobiose + H2O <=> 2 N-Acetyl-D-glucosamine (R00022, EC 3.2.1.52). Catalysed by beta-N-acetylhexosaminidase: A7L45_11595.
* Hydroxyproline <=> L-1-Pyrroline-3-hydroxy-5-carboxylate. Hydroxyproline + NAD+ <=> L-1-Pyrroline-3-hydroxy-5-carboxylate + NADH + H+ (R03291, EC 1.5.1.2). Catalysed by pyrroline-5-carboxylate reductase: A7L45_03570, A7L45_21605.
* Hydroxyproline <=> L-1-Pyrroline-3-hydroxy-5-carboxylate. Hydroxyproline + NADP+ <=> L-1-Pyrroline-3-hydroxy-5-carboxylate + NADPH + H+ (R03293, EC 1.5.1.2). Catalysed by pyrroline-5-carboxylate reductase: A7L45_03570, A7L45_21605.
* alpha-D-Ribose 1-phosphate <=> D-Ribose 5-phosphate (R01057, EC 5.4.2.2, 5.4.2.7). Catalysed by phosphoglucomutase: A7L45_12185, A7L45_20360; phosphopentomutase: A7L45_08940.
* UMP <=> UTP. UTP + H2O <=> UMP + Diphosphate (R00662, EC 3.6.1.-). Catalysed by nucleoside triphosphate pyrophosphatase: A7L45_15305.
* UMP <=> Uridine. UMP + H2O <=> Uridine + Orthophosphate (R00963, EC 3.1.3.5). Catalysed by 5'/3'-nucleotidase: A7L45_18025; 2',3'-cyclic-nucleotide 2'-phosphodiesterase / 3'-nucleotidase / 5'-nucleotidase: A7L45_18780.
* UMP <=> Uracil. UMP + Diphosphate <=> Uracil + 5-Phospho-alpha-D-ribose 1-diphosphate (R00966, EC 2.4.2.9). Catalysed by uracil phosphoribosyltransferase: A7L45_01145; pyrimidine operon attenuation protein / uracil phosphoribosyltransferase: A7L45_13980.
* UMP <=> Uridine. UTP + Uridine <=> UDP + UMP (R00967). Catalysed by uridine kinase: A7L45_11540, A7L45_19600.
* UMP <=> Uridine. GTP + Uridine <=> GDP + UMP (R00968, EC 2.7.1.48). Catalysed by uridine kinase: A7L45_11540, A7L45_19600.
* UMP <=> Uridine. ITP + Uridine <=> IDP + UMP (R00970). Catalysed by uridine kinase: A7L45_11540, A7L45_19600.
* UMP <=> Uridine. dGTP + Uridine <=> dGDP + UMP (R01880). Catalysed by uridine kinase: A7L45_11540, A7L45_19600.
* UMP <=> Uridine. dTTP + Uridine <=> dTDP + UMP (R02097). Catalysed by uridine kinase: A7L45_11540, A7L45_19600.
* UMP <=> Uridine. dCTP + Uridine <=> dCDP + UMP (R02327). Catalysed by uridine kinase: A7L45_11540, A7L45_19600.
* UMP <=> Uridine. dUTP + Uridine <=> dUDP + UMP (R02332). Catalysed by uridine kinase: A7L45_11540, A7L45_19600.
* Thiamin diphosphate <=> Thiamin monophosphate. Thiamin diphosphate + H2O <=> Thiamin monophosphate + Orthophosphate (R00615, EC 3.6.1.-). Catalysed by ribosome biogenesis GTPase / thiamine phosphate phosphatase: A7L45_13245.
* Thiamin diphosphate <=> Thiamin triphosphate. Thiamin diphosphate + ADP <=> Thiamin triphosphate + AMP (R11319, EC 2.7.4.3). Catalysed by adenylate kinase: A7L45_20805.
* 1-Phosphatidyl-D-myo-inositol <=> Inositol 1-phosphate. 1-Phosphatidyl-D-myo-inositol + H2O <=> Inositol 1-phosphate + 1,2-Diacyl-sn-glycerol (R03332, EC 3.1.4.3). Catalysed by phospholipase C: A7L45_15730.
* myo-Inositol <=> 2,4,6/3,5-Pentahydroxycyclohexanone. myo-Inositol + NAD+ <=> 2,4,6/3,5-Pentahydroxycyclohexanone + NADH + H+ (R01183, EC 1.1.1.18). Catalysed by myo-inositol 2-dehydrogenase / D-chiro-inositol 1-dehydrogenase: A7L45_09135.
* 2,4,6/3,5-Pentahydroxycyclohexanone <=> 3D-3,5/4-Trihydroxycyclohexane-1,2-dione. 2,4,6/3,5-Pentahydroxycyclohexanone <=> 3D-3,5/4-Trihydroxycyclohexane-1,2-dione + H2O (R02782, EC 4.2.1.44). Catalysed by inosose dehydratase: A7L45_09140.
* 3D-3,5/4-Trihydroxycyclohexane-1,2-dione <=> 5-Deoxy-D-glucuronate. 3D-3,5/4-Trihydroxycyclohexane-1,2-dione + H2O <=> 5-Deoxy-D-glucuronate (R08603, EC 3.7.1.22). Catalysed by 3D-(3,5/4)-trihydroxycyclohexane-1,2-dione acylhydrolase (decyclizing): A7L45_09130.
* 5-Deoxy-D-glucuronate <=> 2-Deoxy-5-keto-D-gluconic acid (R08503, EC 5.3.1.30). Catalysed by 5-deoxy-glucuronate isomerase: A7L45_09125.
* L-Homocysteine <=> L-Methionine. S-Methyl-L-methionine + L-Homocysteine <=> 2 L-Methionine (R11063, EC 2.1.1.10). Catalysed by homocysteine S-methyltransferase: A7L45_02980.
* meso-2,6-Diaminoheptanedioate <=> UDP-N-acetylmuramoyl-L-alanyl-gamma-D-glutamyl-meso-2,6-diaminopimelate. ATP + UDP-N-acetylmuramoyl-L-alanyl-D-glutamate + meso-2,6-Diaminoheptanedioate <=> ADP + Orthophosphate + UDP-N-acetylmuramoyl-L-alanyl-gamma-D-glutamyl-meso-2,6-diaminopimelate (R02788, EC 6.3.2.13). Catalysed by UDP-N-acetylmuramoyl-L-alanyl-D-glutamate--2,6-diaminopimelate ligase: A7L45_14065.
* UDP-N-acetylmuramoyl-L-alanyl-gamma-D-glutamyl-meso-2,6-diaminopimelate <=> UDP-N-acetylmuramoyl-L-alanyl-D-glutamyl-6-carboxy-L-lysyl-D-alanyl-D-alanine. ATP + UDP-N-acetylmuramoyl-L-alanyl-gamma-D-glutamyl-meso-2,6-diaminopimelate + D-Alanyl-D-alanine <=> ADP + Orthophosphate + UDP-N-acetylmuramoyl-L-alanyl-D-glutamyl-6-carboxy-L-lysyl-D-alanyl-D-alanine (R04617, EC 6.3.2.10). Catalysed by UDP-N-acetylmuramoyl-tripeptide--D-alanyl-D-alanine ligase: A7L45_14060.
* UDP-N-acetylmuramoyl-L-alanyl-D-glutamyl-6-carboxy-L-lysyl-D-alanyl-D-alanine <=> Undecaprenyl-diphospho-N-acetylmuramoyl-L-alanyl-D-glutamyl-meso-2,6-diaminopimeloyl-D-alanyl-D-alanine. UDP-N-acetylmuramoyl-L-alanyl-D-glutamyl-6-carboxy-L-lysyl-D-alanyl-D-alanine + di-trans,poly-cis-Undecaprenyl phosphate <=> UMP + Undecaprenyl-diphospho-N-acetylmuramoyl-L-alanyl-D-glutamyl-meso-2,6-diaminopimeloyl-D-alanyl-D-alanine (R05630, EC 2.7.8.13). Catalysed by phospho-N-acetylmuramoyl-pentapeptide-transferase: A7L45_14055.
* Undecaprenyl-diphospho-N-acetylmuramoyl-L-alanyl-D-glutamyl-meso-2,6-diaminopimeloyl-D-alanyl-D-alanine <=> Undecaprenyl-diphospho-N-acetylmuramoyl-(N-acetylglucosamine)-L-alanyl-D-glutamyl-meso-2,6-diaminopimeloyl-D-alanyl-D-alanine. Undecaprenyl-diphospho-N-acetylmuramoyl-L-alanyl-D-glutamyl-meso-2,6-diaminopimeloyl-D-alanyl-D-alanine + UDP-N-acetyl-alpha-D-glucosamine <=> Undecaprenyl-diphospho-N-acetylmuramoyl-(N-acetylglucosamine)-L-alanyl-D-glutamyl-meso-2,6-diaminopimeloyl-D-alanyl-D-alanine + UDP (R05032, EC 2.4.1.227). Catalysed by UDP-N-acetylglucosamine--N-acetylmuramyl-(pentapeptide) pyrophosphoryl-undecaprenol N-acetylglucosamine transferase: A7L45_14500.
* Sucrose <=> D-Glucose + D-Fructose. Sucrose + H2O <=> D-Fructose + D-Glucose (R00801, EC 3.2.1.20). Catalysed by alpha-glucosidase: A7L45_09030, A7L45_09035.
* Cellobiose <=> D-Glucose. Cellobiose + H2O <=> 2 D-Glucose (R00306, EC 3.2.1.21). Catalysed by beta-glucosidase: A7L45_08750; beta-glucosidase: A7L45_06570.
* Cellobiose <=> D-Glucose 1-phosphate. Cellobiose + Orthophosphate <=> D-Glucose 1-phosphate + D-Glucose (R00952, EC 2.4.1.20). Catalysed by cellobiose phosphorylase: A7L45_09490.
* Cellulose <=> Cellodextrin. Cellulose + H2O <=> Cellulose + Cellodextrin (R11307, EC 3.2.1.4). Catalysed by endoglucanase: A7L45_18475.
* Cellodextrin <=> Cellobiose. Cellodextrin + (n-2) H2O <=> (n-2) D-Glucose + Cellobiose (R02887, EC 3.2.1.21). Catalysed by beta-glucosidase: A7L45_08750; beta-glucosidase: A7L45_06570.
* Cellodextrin <=> Cellobiose (R11308, EC 3.2.1.4). Catalysed by endoglucanase: A7L45_18475.
* beta-D-Glucoside <=> D-Glucose. beta-D-Glucoside + H2O <=> D-Glucose + ROH (R03527, EC 3.2.1.21). Catalysed by beta-glucosidase: A7L45_08750; beta-glucosidase: A7L45_06570.
* D-Glucuronolactone <=> D-Glucarate. D-Glucuronolactone + NAD+ + 2 H2O <=> D-Glucarate + NADH + H+ (R02957, EC 1.2.1.3). Catalysed by aldehyde dehydrogenase (NAD+): A7L45_02780.
* 3-Dehydro-L-gulonate <=> (4R,5S)-4,5,6-Trihydroxy-2,3-dioxohexanoate. 3-Dehydro-L-gulonate + NAD+ <=> (4R,5S)-4,5,6-Trihydroxy-2,3-dioxohexanoate + NADH + H+ (R02637, EC 1.1.1.130). Catalysed by 3-dehydro-L-gulonate 2-dehydrogenase: A7L45_01920.
* 3-Dehydro-L-gulonate <=> (4R,5S)-4,5,6-Trihydroxy-2,3-dioxohexanoate. 3-Dehydro-L-gulonate + NADP+ <=> (4R,5S)-4,5,6-Trihydroxy-2,3-dioxohexanoate + NADPH + H+ (R02639, EC 1.1.1.130). Catalysed by 3-dehydro-L-gulonate 2-dehydrogenase: A7L45_01920.
* L-Xylulose <=> L-Xylulose 1-phosphate. ATP + L-Xylulose <=> ADP + L-Xylulose 1-phosphate (R01902, EC 2.7.1.5). Catalysed by rhamnulokinase: A7L45_04765.
* L-Xylulose 1-phosphate <=> Glycolaldehyde. L-Xylulose 1-phosphate <=> Glycerone phosphate + Glycolaldehyde (R01785, EC 4.1.2.19). Catalysed by rhamnulose-1-phosphate aldolase: A7L45_04855.
* L-Arabinose <=> L-Ribulose (R01761, EC 5.3.1.4). Catalysed by L-arabinose isomerase: A7L45_04895.
* O-Succinyl-L-homoserine <=> 2-Oxobutanoate. O-Succinyl-L-homoserine + H2O <=> 2-Oxobutanoate + Succinate + Ammonia (R00999, EC 2.5.1.48). Catalysed by cystathionine gamma-synthase: A7L45_03425.
* O-Succinyl-L-homoserine <=> L-Homocysteine. O-Succinyl-L-homoserine + Hydrogen sulfide <=> L-Homocysteine + Succinate (R01288, EC 2.5.1.48). Catalysed by cystathionine gamma-synthase: A7L45_03425.
* Indole-3-acetaldehyde <=> Indole-3-acetate. Indole-3-acetaldehyde + NAD+ + H2O <=> Indole-3-acetate + NADH + H+ (R02678, EC 1.2.1.3). Catalysed by aldehyde dehydrogenase (NAD+): A7L45_02780.
* Formylanthranilate <=> Anthranilate. Formylanthranilate + H2O <=> Formate + Anthranilate (R00988, EC 3.5.1.9). Catalysed by arylformamidase: A7L45_06325.
* Nicotinate D-ribonucleotide <=> Nicotinate. Nicotinate D-ribonucleotide + Diphosphate + ADP + Orthophosphate <=> Nicotinate + 5-Phospho-alpha-D-ribose 1-diphosphate + ATP + H2O + H+ (R01724, EC 6.3.4.21). Catalysed by nicotinate phosphoribosyltransferase: A7L45_04930, A7L45_15575, A7L45_15780.
* Nicotinate D-ribonucleotide <=> Deamino-NAD+. Deamino-NAD+ + H2O <=> AMP + Nicotinate D-ribonucleotide (R03004, EC 3.6.1.22). Catalysed by NAD+ diphosphatase: A7L45_00325, A7L45_11400.
* Nicotinate D-ribonucleotide <=> Nicotinate D-ribonucleoside. Nicotinate D-ribonucleotide + H2O <=> Nicotinate D-ribonucleoside + Orthophosphate (R03346, EC 3.1.3.5). Catalysed by 5'/3'-nucleotidase: A7L45_18025; 2',3'-cyclic-nucleotide 2'-phosphodiesterase / 3'-nucleotidase / 5'-nucleotidase: A7L45_18780.
* Nicotinate D-ribonucleoside <=> Nicotinate. Nicotinate D-ribonucleoside + Orthophosphate <=> Nicotinate + alpha-D-Ribose 1-phosphate + H+ (R02295, EC 2.4.2.1). Catalysed by purine-nucleoside phosphorylase: A7L45_11395.
* NAD+ <=> NADP+. ATP + NAD+ <=> ADP + NADP+ (R00104, EC 2.7.1.23). Catalysed by NAD+ kinase: A7L45_13450.
* NAD+ <=> Nicotinamide. NAD+ + Histone N6-acetyl-L-lysine + H2O <=> Nicotinamide + Histone-L-lysine + O-Acetyl-ADP-ribose + H+ (R10633, EC 2.3.1.286). Catalysed by NAD-dependent protein deacetylase/lipoamidase: A7L45_00560.
* NAD+ <=> Nicotinamide. NAD+ + Protein N6-acetyl-L-lysine + H2O <=> Nicotinamide + Protein lysine + O-Acetyl-ADP-ribose + H+ (R10634, EC 2.3.1.286). Catalysed by NAD-dependent protein deacetylase/lipoamidase: A7L45_00560.
* dGDP <=> dGTP. dGTP + Pyruvate <=> dGDP + Phosphoenolpyruvate (R01858, EC 2.7.1.40). Catalysed by pyruvate kinase: A7L45_02765, A7L45_16000, A7L45_19895.
* dGDP <=> dGMP. ATP + dGMP <=> ADP + dGDP (R02090, EC 2.7.4.8). Catalysed by guanylate kinase: A7L45_13295.
* dCDP <=> dCMP. ATP + dCMP <=> ADP + dCDP (R01665, EC 2.7.4.25). Catalysed by CMP/dCMP kinase: A7L45_12835, A7L45_20075.
* L-Alanine <=> Pyruvate. L-Alanine + NAD+ + H2O <=> Pyruvate + Ammonia + NADH + H+ (R00396, EC 1.4.1.1). Catalysed by alanine dehydrogenase: A7L45_05475.
* L-Alanine <=> L-Aspartate. L-Aspartate <=> L-Alanine + CO2 (R00397, EC 4.1.1.12). Catalysed by aspartate 4-decarboxylase: A7L45_04535.
* L-Alanine <=> D-Alanine (R00401, EC 5.1.1.1). Catalysed by alanine racemase: A7L45_20015.
* L-Citrulline <=> L-Arginine. L-Arginine + H2O <=> L-Citrulline + Ammonia (R00552, EC 3.5.3.6). Catalysed by arginine deiminase: A7L45_16540.
* L-Arginine <=> D-Arginine (R00567, EC 5.1.1.10). Catalysed by amino-acid racemase: A7L45_03030.
* Indole <=> L-Tryptophan. L-Tryptophan + H2O <=> Indole + Pyruvate + Ammonia (R00673, EC 4.1.99.1). Catalysed by tryptophanase: A7L45_03865.
* Indole <=> L-Tryptophan. L-Serine + Indole <=> L-Tryptophan + H2O (R00674, EC 4.2.1.20). Catalysed by tryptophan synthase alpha chain: A7L45_10595; tryptophan synthase beta chain: A7L45_10600.
* Pyridoxamine phosphate <=> Pyridoxamine. ATP + Pyridoxamine <=> ADP + Pyridoxamine phosphate (R02493, EC 2.7.1.35). Catalysed by pyridoxine kinase: A7L45_03350.
* O-Phospho-L-serine <=> L-Cysteine. O-Phospho-L-serine + Hydrogen sulfide <=> L-Cysteine + Orthophosphate (R07274, EC 2.5.1.47). Catalysed by cysteine synthase: A7L45_01395.
* Thymine <=> Thymidine. Thymidine + Orthophosphate <=> Thymine + 2-Deoxy-D-ribose 1-phosphate (R01570, EC 2.4.2.2). Catalysed by pyrimidine-nucleoside phosphorylase: deoA.
* Thymidine <=> dTMP. ATP + Thymidine <=> ADP + dTMP (R01567, EC 2.7.1.21). Catalysed by thymidine kinase: A7L45_01105.
* dTTP <=> dTMP. dTTP + H2O <=> dTMP + Diphosphate (R11323, EC 3.6.1.-). Catalysed by nucleoside triphosphate pyrophosphatase: A7L45_15305.
* Thymidine <=> dTMP. dTMP + H2O <=> Thymidine + Orthophosphate (R01569, EC 3.1.3.5). Catalysed by 5'/3'-nucleotidase: A7L45_18025; 2',3'-cyclic-nucleotide 2'-phosphodiesterase / 3'-nucleotidase / 5'-nucleotidase: A7L45_18780.
* 7,8-Diaminononanoate <=> 8-Amino-7-(carboxyamino)nonanoate. 7,8-Diaminononanoate + CO2 <=> 8-Amino-7-(carboxyamino)nonanoate (R12933, EC 6.3.3.3). Catalysed by dethiobiotin synthetase: A7L45_06740.
* Biotin <=> Biotinyl-5'-AMP. ATP + Biotin <=> Diphosphate + Biotinyl-5'-AMP (R01074, EC 6.3.4.15). Catalysed by BirA family transcriptional regulator, biotin operon repressor / biotin---[acetyl-CoA-carboxylase] ligase: A7L45_17735.
* Biotinyl-5'-AMP <=> Holo-[carboxylase]. Biotinyl-5'-AMP + Apo-[carboxylase] <=> AMP + Holo-[carboxylase] (R05145, EC 6.3.4.15). Catalysed by BirA family transcriptional regulator, biotin operon repressor / biotin---[acetyl-CoA-carboxylase] ligase: A7L45_17735.
* HCO3- <=> CO2. HCO3- + H+ <=> CO2 + H2O (R10092, EC 4.2.1.1). Catalysed by carbonic anhydrase: A7L45_08915; carbonic anhydrase: A7L45_18165.
* Starch <=> Dextrin. Starch <=> Dextrin + Maltose (R02112, EC 3.2.1.1). Catalysed by alpha-amylase: A7L45_18000.
* Maltodextrin <=> Maltose. Maltodextrin + H2O <=> Maltose (R11262, EC 3.2.1.1). Catalysed by alpha-amylase: A7L45_18000.
* Maltose <=> D-Glucose. Maltose + H2O <=> 2 D-Glucose (R00028, EC 3.2.1.20). Catalysed by alpha-glucosidase: A7L45_09030, A7L45_09035.
* Maltose <=> D-Glucose. Maltose + Orthophosphate <=> D-Glucose + beta-D-Glucose 1-phosphate (R01555, EC 2.4.1.8). Catalysed by maltose phosphorylase: A7L45_04460.
* Tetrahydrobiopterin <=> 7,8-Dihydrobiopterin. Tetrahydrobiopterin + NADP+ <=> 7,8-Dihydrobiopterin + NADPH + H+ (R11765, EC 1.5.1.3). Catalysed by dihydrofolate reductase: A7L45_12580.
* Naringenin <=> Naringenin 7-O-beta-D-glucoside. Naringenin 7-O-beta-D-glucoside + H2O <=> Naringenin + beta-D-Glucose (R13081, EC 3.2.1.21). Catalysed by beta-glucosidase: A7L45_08750; beta-glucosidase: A7L45_06570.
* (S)-4-Hydroxymandelonitrile <=> Dhurrin. Dhurrin + H2O <=> (S)-4-Hydroxymandelonitrile + beta-D-Glucose (R10035, EC 3.2.1.21). Catalysed by beta-glucosidase: A7L45_08750; beta-glucosidase: A7L45_06570.
* Reduced FMN <=> FMN. Reduced FMN + NADP+ <=> FMN + NADPH + H+ (R05706, EC 1.5.1.38, 1.5.1.39). Catalysed by FMN reductase (NADPH): A7L45_16650; FMN reductase [NAD(P)H]: A7L45_20090.
* L-Ribulose 5-phosphate <=> L-Ribulose. ATP + L-Ribulose <=> ADP + L-Ribulose 5-phosphate (R02439, EC 2.7.1.16). Catalysed by L-ribulokinase: A7L45_04885.
* Molybdoenzyme molybdenum cofactor <=> Guanylyl molybdenum cofactor. Molybdoenzyme molybdenum cofactor + GTP <=> Guanylyl molybdenum cofactor + Diphosphate (R11581, EC 2.7.7.77). Catalysed by molybdenum cofactor guanylyltransferase: A7L45_20520.
* Molybdoenzyme molybdenum cofactor <=> Cytidylyl molybdenum cofactor. Molybdoenzyme molybdenum cofactor + CTP <=> Cytidylyl molybdenum cofactor + Diphosphate (R11582, EC 2.7.7.76). Catalysed by molybdenum cofactor cytidylyltransferase: A7L45_17080.
* 5-Oxoproline <=> L-Glutamate. ATP + 5-Oxoproline + 2 H2O <=> ADP + Orthophosphate + L-Glutamate (R00251, EC 3.5.2.9). Catalysed by 5-oxoprolinase (ATP-hydrolysing) subunit A: A7L45_13075.
* Propanoate <=> Propanoyl-CoA. Acetyl-CoA + Propanoate <=> Acetate + Propanoyl-CoA (R00928, EC 2.8.3.1). Catalysed by propionate CoA-transferase: A7L45_02290, A7L45_02300, A7L45_02310, A7L45_09175.
* Propanoate <=> Propanoyl phosphate. ATP + Propanoate <=> ADP + Propanoyl phosphate (R01353, EC 2.7.2.1). Catalysed by acetate kinase: A7L45_13180.
* D-Tagatose 6-phosphate <=> D-Tagatose 1,6-bisphosphate. D-Tagatose 6-phosphate + ATP <=> D-Tagatose 1,6-bisphosphate + ADP (R03236, EC 2.7.1.11). Catalysed by 6-phosphofructokinase 1: A7L45_19900; ATP-dependent phosphofructokinase / diphosphate-dependent phosphofructokinase: A7L45_06635, A7L45_15885.
* D-Tagatose 6-phosphate <=> D-Tagatose 1,6-bisphosphate. CTP + D-Tagatose 6-phosphate <=> CDP + D-Tagatose 1,6-bisphosphate (R03237, EC 2.7.1.11). Catalysed by 6-phosphofructokinase 1: A7L45_19900.
* D-Tagatose 6-phosphate <=> D-Tagatose 1,6-bisphosphate. UTP + D-Tagatose 6-phosphate <=> UDP + D-Tagatose 1,6-bisphosphate (R03238, EC 2.7.1.11). Catalysed by 6-phosphofructokinase 1: A7L45_19900.
* D-Tagatose 6-phosphate <=> D-Tagatose 1,6-bisphosphate. ITP + D-Tagatose 6-phosphate <=> IDP + D-Tagatose 1,6-bisphosphate (R03239, EC 2.7.1.11). Catalysed by 6-phosphofructokinase 1: A7L45_19900.
* Glycerone <=> Glycerone phosphate. Phosphoenolpyruvate + Glycerone <=> Pyruvate + Glycerone phosphate (R01012, EC 2.7.1.121). Catalysed by phosphoenolpyruvate---glycerone phosphotransferase subunit DhaM: A7L45_19210.
* Glycerone <=> Glycerol. Glycerol + NAD+ <=> Glycerone + NADH + H+ (R01034, EC 1.1.1.6). Catalysed by glycerol dehydrogenase: gldA (A7L45_05700).
* 4-Aminobutyraldehyde <=> 4-Aminobutanoate. 4-Aminobutyraldehyde + NADP+ + H2O <=> 4-Aminobutanoate + NADPH + H+ (R01986, EC 1.2.1.3). Catalysed by aldehyde dehydrogenase (NAD+): A7L45_02780.
* 4-Aminobutyraldehyde <=> 4-Aminobutanoate. 4-Aminobutyraldehyde + NAD+ + H2O <=> 4-Aminobutanoate + NADH + H+ (R02549, EC 1.2.1.3). Catalysed by aldehyde dehydrogenase (NAD+): A7L45_02780.
* 5-Hydroxy-N-formylkynurenine <=> 5-Hydroxykynurenine. 5-Hydroxy-N-formylkynurenine + H2O <=> 5-Hydroxykynurenine + Formate (R04911, EC 3.5.1.9). Catalysed by arylformamidase: A7L45_06325.
* 3,4-Dihydroxymandelaldehyde <=> 3,4-Dihydroxyphenylethyleneglycol. 3,4-Dihydroxyphenylethyleneglycol + NAD+ <=> 3,4-Dihydroxymandelaldehyde + NADH + H+ (R04880, EC 1.1.1.1). Catalysed by acetaldehyde dehydrogenase / alcohol dehydrogenase: A7L45_07240, A7L45_08380.
* Galactitol <=> Galactitol 1-phosphate. Galactitol + Protein N(pi)-phospho-L-histidine <=> Galactitol 1-phosphate + Protein histidine (R05570, EC 2.7.1.200). Catalysed by galactitol PTS system EIIA component: A7L45_08620, A7L45_16495; galactitol PTS system EIIB component: A7L45_08615, A7L45_16500; galactitol PTS system EIIC component: gatC (A7L45_08610).
* D-Galactose <=> D-Tagatose (R13545, EC 5.3.1.4). Catalysed by L-arabinose isomerase: A7L45_04895.
* Arabinan <=> L-Arabinose. Arabinan + H2O <=> Arabinan + L-Arabinose (R01762, EC 3.2.1.55). Catalysed by alpha-L-arabinofuranosidase: A7L45_18055; arabinoxylan arabinofuranohydrolase: A7L45_08640.
* Lactose <=> alpha-D-Glucose + D-Galactose. Lactose + H2O <=> alpha-D-Glucose + D-Galactose (R01678, EC 3.2.1.23). Catalysed by beta-galactosidase: A7L45_09335.
* Raffinose <=> Sucrose. Raffinose + H2O <=> D-Galactose + Sucrose (R01103, EC 3.2.1.22). Catalysed by alpha-galactosidase: A7L45_08695, A7L45_10415.
* Melibiose <=> D-Glucose. Melibiose + H2O <=> D-Galactose + D-Glucose (R01101, EC 3.2.1.22). Catalysed by alpha-galactosidase: A7L45_08695, A7L45_10415.
* D-Gal alpha 1->6D-Gal alpha 1->6D-Glucose <=> D-Galactose. D-Gal alpha 1->6D-Gal alpha 1->6D-Glucose + H2O <=> D-Galactose + Melibiose (R05549, EC 3.2.1.22). Catalysed by alpha-galactosidase: A7L45_08695, A7L45_10415.
* Raffinose <=> Stachyose. Stachyose + H2O <=> Raffinose + D-Galactose (R03634, EC 3.2.1.22). Catalysed by alpha-galactosidase: A7L45_08695, A7L45_10415.
* sn-Glycerol 3-phosphate <=> Glycerone phosphate. sn-Glycerol 3-phosphate + NAD+ <=> Glycerone phosphate + NADH + H+ (R00842, EC 1.1.1.94). Catalysed by glycerol-3-phosphate dehydrogenase (NAD(P)+): A7L45_01520, A7L45_08605, A7L45_11435.
* sn-Glycerol 3-phosphate <=> Glycerone phosphate. sn-Glycerol 3-phosphate + NADP+ <=> Glycerone phosphate + NADPH + H+ (R00844, EC 1.1.1.94). Catalysed by glycerol-3-phosphate dehydrogenase (NAD(P)+): A7L45_01520, A7L45_08605, A7L45_11435.
* sn-Glycerol 3-phosphate <=> Glycerol. ATP + Glycerol <=> ADP + sn-Glycerol 3-phosphate (R00847, EC 2.7.1.30). Catalysed by glycerol kinase: A7L45_06605, A7L45_10525.
* sn-Glycerol 3-phosphate <=> Glycerone phosphate. sn-Glycerol 3-phosphate + FAD <=> Glycerone phosphate + FADH2 (R00848, EC 1.1.5.3). Catalysed by glycerol-3-phosphate dehydrogenase: A7L45_04975, A7L45_10540.
* 1,2-Diacyl-sn-glycerol <=> Phosphatidate. ATP + 1,2-Diacyl-sn-glycerol <=> ADP + Phosphatidate (R02240, EC 2.7.1.107). Catalysed by diacylglycerol kinase (ATP): A7L45_15045.
* 1,2-Diacyl-sn-glycerol <=> 1,2-Diacyl-3-alpha-D-glucosyl-sn-glycerol. UDP-glucose + 1,2-Diacyl-sn-glycerol <=> UDP + 1,2-Diacyl-3-alpha-D-glucosyl-sn-glycerol (R10850, EC 2.4.1.337). Catalysed by 1,2-diacylglycerol 3-alpha-glucosyltransferase: A7L45_00940.
* N-Acetyl-D-glucosamine 6-phosphate <=> D-Glucosamine 6-phosphate. N-Acetyl-D-glucosamine 6-phosphate + H2O <=> D-Glucosamine 6-phosphate + Acetate (R02059, EC 3.5.1.25). Catalysed by N-acetylglucosamine-6-phosphate deacetylase: A7L45_17965.
* N-Acetyl-D-glucosamine 6-phosphate <=> N-Acetylmuramic acid 6-phosphate. (R)-Lactate + N-Acetyl-D-glucosamine 6-phosphate <=> N-Acetylmuramic acid 6-phosphate + H2O (R08555, EC 4.2.1.126). Catalysed by N-acetylmuramic acid 6-phosphate etherase: A7L45_07855.
* Ethylene glycol <=> Glycolaldehyde. Ethylene glycol + NAD+ <=> Glycolaldehyde + NADH + H+ (R01781, EC 1.1.1.77). Catalysed by lactaldehyde reductase: A7L45_04860.
* Lactosylceramide <=> Globotriaosylceramide. H2O + Globotriaosylceramide <=> D-Galactose + Lactosylceramide (R05961, EC 3.2.1.22). Catalysed by alpha-galactosidase: A7L45_08695, A7L45_10415.
* 5-Dehydro-4-deoxy-D-glucuronate <=> (4S)-4,6-Dihydroxy-2,5-dioxohexanoate (R04383, EC 5.3.1.17). Catalysed by 4-deoxy-L-threo-5-hexosulose-uronate ketol-isomerase: A7L45_06720.
